Pathway: Carbon fixation in photosynthetic organisms - Bradyrhizobium sp. I71
KEGG pathway brai00710
Organism: Bradyrhizobium sp. I71 (Prokaryotes > Bacteria > Alphaproteobacteria > Bradyrhizobium)
Derived from the reference map by orthology, which does not show that the pathway is active here.
Only part of this genome's gene assignments is listed here.
Class: Metabolism > Energy metabolism

CAM (Crassulacean acid metabolism), dark (module M00168, complete in this genome)
(1) Phosphoenolpyruvate + CO2 => Oxaloacetate. Orthophosphate + Oxaloacetate <=> H2O + Phosphoenolpyruvate + CO2 (R00345, EC 4.1.1.31). Catalysed by phosphoenolpyruvate carboxylase: ppc (FJV43_28140).
(2) Oxaloacetate => (S)-Malate. (S)-Malate + NAD+ <=> Oxaloacetate + NADH + H+ (R00342, EC 1.1.1.37). Catalysed by malate dehydrogenase: mdh (FJV43_17730).

Further reactions
- 3-Phospho-D-glyceroyl phosphate => D-Glyceraldehyde 3-phosphate. D-Glyceraldehyde 3-phosphate + Orthophosphate + NAD+ <=> 3-Phospho-D-glyceroyl phosphate + NADH + H+ (R01061, EC 1.2.1.12). Catalysed by glyceraldehyde 3-phosphate dehydrogenase (phosphorylating): gap (FJV43_11990).
- D-Glyceraldehyde 3-phosphate + Glycerone phosphate => D-Fructose 1,6-bisphosphate. D-Fructose 1,6-bisphosphate <=> Glycerone phosphate + D-Glyceraldehyde 3-phosphate (R01068, EC 4.1.2.13). Catalysed by fructose-bisphosphate aldolase, class I: FJV43_12005.
- D-Fructose 1,6-bisphosphate => D-Fructose 6-phosphate. D-Fructose 1,6-bisphosphate + H2O <=> D-Fructose 6-phosphate + Orthophosphate (R00762, EC 3.1.3.11). Catalysed by fructose-1,6-bisphosphatase II / sedoheptulose-1,7-bisphosphatase: glpX (FJV43_34690).
- D-Erythrose 4-phosphate + Glycerone phosphate => Sedoheptulose 1,7-bisphosphate. Sedoheptulose 1,7-bisphosphate <=> Glycerone phosphate + D-Erythrose 4-phosphate (R01829, EC 4.1.2.13). Catalysed by fructose-bisphosphate aldolase, class I: FJV43_12005.
- Sedoheptulose 1,7-bisphosphate => Sedoheptulose 7-phosphate. Sedoheptulose 1,7-bisphosphate + H2O <=> Sedoheptulose 7-phosphate + Orthophosphate (R01845, EC 3.1.3.11, 3.1.3.37). Catalysed by fructose-1,6-bisphosphatase II / sedoheptulose-1,7-bisphosphatase: glpX.
- D-Ribose 5-phosphate <=> D-Ribulose 5-phosphate (R01056, EC 5.3.1.6). Catalysed by ribose 5-phosphate isomerase A: rpiA (FJV43_32050); ribose 5-phosphate isomerase B: rpiB (FJV43_08325).
- Oxaloacetate => Phosphoenolpyruvate. ATP + Oxaloacetate <=> ADP + Phosphoenolpyruvate + CO2 (R00341, EC 4.1.1.49). Catalysed by phosphoenolpyruvate carboxykinase (ATP): FJV43_20660.
- (S)-Malate <=> Pyruvate + CO2. (S)-Malate + NADP+ <=> Pyruvate + CO2 + NADPH + H+ (R00216, EC 1.1.1.40). Catalysed by malate dehydrogenase (oxaloacetate-decarboxylating)(NADP+): FJV43_33735.

Modules complete in this genome
- CAM (Crassulacean acid metabolism), dark (M00168)
- CAM (Crassulacean acid metabolism), light (M00169)
